Bdellovibrionota (hariszaf/metabolic_toy_model): Peptidoglycan biosynthesis
Organism: an organism or community that the file does not name
6 reactions and 4 genes.
The model file names no subsystems; reactions are grouped by the subsystem or pathway that their identifiers have in BiGG, VMH, KEGG or MetaCyc, so a group may be only a fragment of its pathway.

reaction | equation | compartment | EC | gene rule | PMID
UDP-N-acetylmuramoyl-L-alanyl-D-glutamyl-L-lysine:alanyl-D-alanine | ATP + Ala-Ala + UDP-N-acetylmuramoyl-L-alanyl-gamma-D-glutamyl-L-lysine -> ADP + Phosphate + H+ + UDPMurAc(oyl-L-Ala-D-gamma-Glu-L-Lys-D-Ala-D-Ala) | cytosol | 6.3.2.10 | ENSB:k-yAoPyRVFZaMfi | -
UDPMurAc(oyl-L-Ala-D-gamma-Glu-L-Lys-D-Ala-D-Ala):undecaprenyl-phosphate phospho-N-acetylmuramoyl-pentapeptide-transferase | Undecaprenylphosphate + UDPMurAc(oyl-L-Ala-D-gamma-Glu-L-Lys-D-Ala-D-Ala) <-> UMP + MurAc(oyl-L-Ala-D-gamma-Glu-L-Lys-D-Ala-D-Ala)-diphospho- undecaprenol | cytosol | 2.7.8.13 | ENSB:cApWJS8bLNFu1Bw | -
UDP-N-acetylmuramoyl-L-alanyl-gamma-D-glutamyl-meso-2,6-diaminopimeloyl-D-alanyl-D-alanine:undecaprenyl-phosphate phospho-N-acetylmuramoyl-pentapeptide-transferase | Undecaprenylphosphate + UDP-N-acetylmuramoyl-L-alanyl-D-glutamyl-6-carboxy-L-lysyl-D-alanyl- D-alanine <-> UMP + Undecaprenyl-diphospho-N-acetylmuramoyl-L-alanyl-D-glutamyl-meso-2-6-diaminopimeloyl-D-alanyl-D-alanine | cytosol | 2.7.8.13 | ENSB:cApWJS8bLNFu1Bw | -
UDP-N-acetyl-D-glucosamine:undecaprenyl-diphospho-N-acetylmuramoyl-L-alanyl-gamma-D-glutamyl-meso-2,6-diaminopimeloyl-D-alanyl-D-alanine 4-beta-N-acetylglucosaminlytransferase | UDP-N-acetylglucosamine + Undecaprenyl-diphospho-N-acetylmuramoyl-L-alanyl-D-glutamyl-meso-2-6-diaminopimeloyl-D-alanyl-D-alanine <-> UDP + Undecaprenyl-diphospho-N-acetylmuramoyl--N-acetylglucosamine-L-ala-D-glu-meso-2-6-diaminopimeloyl-D-ala-D-ala | cytosol | 2.4.1.227 | ENSB:2jsCNDP3PZWmErz | -
UDP-N-acetyl-D-glucosamine:N-acetyl-alpha-D-muramyl(oyl-L-Ala-gamma-D-Glu-L-Lys-D-Ala-D-Ala)-diphosphoundecaprenol 4-beta-N-acetylglucosaminlytransferase | UDP-N-acetylglucosamine + MurAc(oyl-L-Ala-D-gamma-Glu-L-Lys-D-Ala-D-Ala)-diphospho- undecaprenol <-> UDP + Undecaprenyl-diphospho-N-acetylmuramoyl-(N-acetylglucosamine)-L-alanyl-gamma-D-glutamyl-L-lysyl-D-alanyl-D-alanine | cytosol | 2.4.1.227 | ENSB:2jsCNDP3PZWmErz | -
Undecaprenyl-diphosphate phosphohydrolase | H2O + Bactoprenyl diphosphate -> Phosphate + 2 H+ + Undecaprenylphosphate | cytosol | 3.6.1.27 | ENSB:22ffvcBS8h2iNQV | -